# De Novo Triacylglycerol Biosynthesis TG(16:1(9Z)/24:1(15Z)/18:3(9Z,12Z,15Z)) (PW156237)

Organism: Bos taurus
Category: Metabolic
Propagated by homology from PW022310

## Summary
A triglyceride (TG, triacylglycerol, TAG, or triacylglyceride) is an ester derived from glycerol and three fatty acids. Triglycerides are the main constituents of body fat in humans and other animals, as well as vegetable fat. They are also present in the blood to enable the bidirectional transference of adipose fat and blood glucose from the liver, and are a major component of human skin oils. (Wikipedia) De novo biosynthesis of triglycerides is also known as the phosphatidic acid pathway, and it is mainly associated with the liver and adipose tissue. All membrane-localized enzymes are coloured dark green in the image. First, dihydroxyacetone phosphate (or glycerone phosphate) from glycolysis is used by the cytosolic enzyme glycerol-3-phosphate dehydrogenase [NAD(+)] to synthesize sn-glycerol 3-phosphate. Second, the mitochondrial outer membrane enzyme glycerol-3-phosphate acyltransferase esterifies an acyl-group to the sn-1 position of sn-glycerol 3-phosphate to form 1-acyl-sn-glycerol 3-phosphate (lysophosphatidic acid or LPA). The next three steps are localized to the endoplasmic reticulum membrane. The enzyme 1-acyl-sn-glycerol-3-phosphate acyltransferase converts LPA into phosphatidic acid (1,2-diacyl-sn-glycerol 3-phosphate) by esterifying an acyl-group to the sn-2 position of the glycerol backbone. Next, magnesium-dependent phosphatidate phosphatase catalyzes the conversion of phosphatidic acid into diacylglycerol. Last, the enzyme diacylglycerol O-acyltransferase synthesizes triacylglycerol from diacylglycerol and a fatty acyl-CoA.

## Reactions among these elements
1. Dihydroxyacetone phosphate + NADH => Glycerol 3-phosphate + NAD; enzyme: Glycerol-3-phosphate dehydrogenase [NAD(+)], cytoplasmic (GPD1)
2. Palmitoleyl-CoA + Glycerol 3-phosphate => Coenzyme A + LysoPA(16:1(9Z)/0:0); enzyme: Glycerol-3-phosphate acyltransferase (GNPAT), glycerol-3-phosphate acyltransferase
3. LysoPA(16:1(9Z)/0:0) + Nervonoyl-CoA => Coenzyme A + PA(16:1(9Z)/24:1(15Z)); enzyme: 1-Acyl-sn-glycerol-3-phosphate acyltransferase (AGPAT1)
4. PA(16:1(9Z)/24:1(15Z)) + Water => DG(16:1(9Z)/24:1(15Z)/0:0) + Phosphate; enzyme: Phosphatidate phosphatase
5. DG(16:1(9Z)/24:1(15Z)/0:0) + α-Linolenoyl-CoA => TG(16:1(9Z)/24:1(15Z)/18:3(9Z,12Z,15Z)) + Coenzyme A; enzyme: Diacylglycerol O-acyltransferase

## Proteins
Glycerol-3-phosphate dehydrogenase [NAD(+)], cytoplasmic (GPD1, Q5EA88)

## Metabolites
Coenzyme A; DG(16:1(9Z)/24:1(15Z)/0:0); Dihydroxyacetone phosphate; Glycerol 3-phosphate; Hydrogen Ion; LysoPA(16:1(9Z)/0:0); NAD; NADH; Nervonoyl-CoA; PA(16:1(9Z)/24:1(15Z)); Palmitoleyl-CoA; Phosphate; TG(16:1(9Z)/24:1(15Z)/18:3(9Z,12Z,15Z)); Water; α-Linolenoyl-CoA